Ubiquinone and other terpenoid-quinone biosynthesis in Actinobacillus pleuropneumoniae serovar 13 str N273
Subsystem of AGORA2 Actinobacillus pleuropneumoniae serovar 13 str N273, a genome-scale metabolic model of Actinobacillus pleuropneumoniae serovar 13 str N273, version 2.01. It holds 25 reactions and 17 genes.

reaction | equation | compartment | EC | gene rule | PMID
2OMMBOX: oxidoreductase | 2-Octaprenyl-3-methyl-6-methoxy-1,4-benzoquinone + NADPH + O2 => H2O + NADP+ + 2-Octaprenyl-3-methyl-5-hydroxy-6-methoxy-1,4-benzoquinone | cytosol | 1.14.13.- | 754262.3.1842_16.peg | -
DMQMT2: 3-demethylubiquinone-9 3-o-methyltransferase | S-Adenosyl-L-methionine + 2-Octaprenyl-3-methyl-5-hydroxy-6-methoxy-1,4-benzoquinone <=> S-Adenosyl-L-homocysteine + Ubiquinone-8 | cytosol | 2.1.1.64 | 754262.3.305_11.peg or 754262.3.305_11.peg | -
PHYQS: 2-heptaprenyl-1,4-naphthoquinone methyltransferase (EC 2.1.1.163) | S-Adenosyl-L-methionine + Demethylphylloquinone <=> S-Adenosyl-L-homocysteine + H+ + phylloquinone | cytosol | 2.1.1.- | APPSER13_RS06150 | -
AMMQLT8: S-adenosylmethione:2-demthylmenaquinole methyltransferase (menaquinone 8) | 2-Demethylmenaquinol 8 + S-Adenosyl-L-methionine => S-Adenosyl-L-homocysteine + H+ + Menaquinol 8 | cytosol | 2.1.1.163 | - | -
CHRPL: Chorismate pyruvate lyase | chorismate => 4-hydroxybenzoate + Pyruvate | cytosol | 4.1.3.40 | 754262.3.1939_1.peg | -
HBZOPT: Hydroxybenzoate octaprenyltransferase | 4-hydroxybenzoate + all-trans-Octaprenyl diphosphate => 3-Octaprenyl-4-hydroxybenzoate + Diphosphate | cytosol | 2.5.1.39 | 754262.3.902_4.peg | -
OPHBDC: Octaprenyl-hydroxybenzoate decarboxylase | 3-Octaprenyl-4-hydroxybenzoate + H+ => 2-Octaprenylphenol + CO2 | cytosol | 4.1.1.- | 754262.3.1524_6.peg | -
NOPHMO: R04987 | 2-Octaprenylphenol + H+ + NADPH + O2 => 2-Octaprenyl-6-hydroxyphenol + H2O + NADP+ | cytosol | 1.14.13.- | 754262.3.357.peg | -
OHPHM: 2-octaprenyl-6-hydroxyphenol methylase | 2-Octaprenyl-6-hydroxyphenol + S-Adenosyl-L-methionine => 2-Octaprenyl-6-methoxyphenol + S-Adenosyl-L-homocysteine + H+ | cytosol | 2.1.1.222, 2.1.1.64 | 754262.3.305_11.peg or 754262.3.305_11.peg | -
2OMPHH: 2-octaprenyl-6-methoxyphenol hydroxylase | 2-Octaprenyl-6-methoxyphenol + O2 => 2-Octaprenyl-6-methoxy-1,4-benzoquinone + H2O | cytosol | 1.14.13.- | 754262.3.353.peg | -
OMPHHX3: 2-octaprenyl-6-methoxyphenol hydroxylase (anaerobic) | 2-Octaprenyl-6-methoxyphenol + 2 ATP + 3 H2O + NAD+ => 2-Octaprenyl-6-methoxy-1,4-benzoquinol + 2 ADP + 3 H+ + NADH + 2 phosphate | cytosol | 1.14.13.- | - | -
OMBZLM: 2-Octaprenyl-6-methoxy-benzoquinol methylase | 2-Octaprenyl-6-methoxy-1,4-benzoquinol + S-Adenosyl-L-methionine => 2-Octaprenyl-3-methyl-6-methoxy- 1,4-benzoquinol + S-Adenosyl-L-homocysteine + H+ | cytosol | 2.1.1.201 | - | -
OMMBLHX3: 2-Octaprenyl-3-methyl-6-methoxy-1,4-benzoquinol hydroxylase (anaerobic) | 2-Octaprenyl-3-methyl-6-methoxy- 1,4-benzoquinol + 2 ATP + 3 H2O + NAD+ => 2-Octaprenyl-3-methyl-5-hydroxy-6-methoxy-1,4-benzoquinol + 2 ADP + 3 H+ + NADH + 2 phosphate | cytosol | 1.14.13.- | - | -
DMQMT: 3-Dimethylubiquinonol 3-methyltransferase | 2-Octaprenyl-3-methyl-5-hydroxy-6-methoxy-1,4-benzoquinol + S-Adenosyl-L-methionine => S-Adenosyl-L-homocysteine + H+ + Ubiquinol-8 | cytosol | 2.1.1.64 | - | -
OPHHX3: 2-Octaprenylphenol hydroxylase (anaerobic) | 2-Octaprenylphenol + 2 ATP + 3 H2O + NAD+ => 2-Octaprenyl-6-hydroxyphenol + 2 ADP + 3 H+ + NADH + 2 phosphate | cytosol | - | - | -
ICHORS: isochorismate synthase | chorismate <=> Isochorismate | cytosol | 5.4.99.6 | 754262.3.1122.peg | -
SEPHCHS: 2-succinyl-5-enolpyruvyl-6-hydroxy-3-cyclohexene-1-carboxylic-acid synthase | 2-Oxoglutarate + H+ + Isochorismate => 2-Succinyl-5-enolpyruvyl-6-hydroxy-3-cyclohexene-1-carboxylate + CO2 | cytosol | 2.2.1.9 | 754262.3.1847.peg | -
SHCHCS3: 2-succinyl-6-hydroxy-2,4-cyclohexadiene-1-carboxylate synthase | 2-Succinyl-5-enolpyruvyl-6-hydroxy-3-cyclohexene-1-carboxylate => 2-Succinyl-6-hydroxy-2,4-cyclohexadiene-1-carboxylate + Pyruvate | cytosol | 4.2.99.20 | 754262.3.1846.peg | -
SUCBZS: O-succinylbenzoate-CoA synthase | 2-Succinyl-6-hydroxy-2,4-cyclohexadiene-1-carboxylate => H2O + o-Succinylbenzoate | cytosol | 4.2.1.- | 754262.3.378.peg | -
SUCBZL: o-succinylbenzoate-CoA ligase | ATP + CoA + o-Succinylbenzoate => AMP + Diphosphate + O-Succinylbenzoyl-CoA | cytosol | 6.2.1.26 | 754262.3.813.peg | -
DHNAS: 1,4-dihydroxy-2-naphthoyl-CoA synthase | H+ + O-Succinylbenzoyl-CoA => 1,4-Dihydroxy-2-naphthoyl-CoA + H2O | cytosol | - | APPSER13_RS09650 | -
NCOAH: 1,4-dihydroxy-2-naphthoyl-CoA hydrolase | 1,4-Dihydroxy-2-naphthoyl-CoA + H2O => CoA + 1,4-Dihydroxy-2-naphthoate + H+ | cytosol | - | 754262.3.1509.peg | -
DHNAOT: 1,4-dihydroxy-2-naphthoate octaprenyltransferase | 1,4-Dihydroxy-2-naphthoate + all-trans-Octaprenyl diphosphate => 2-Demethylmenaquinone 8 + CO2 + H+ + Diphosphate | cytosol | - | 754262.3.1542.peg | -
AMMQT8: S-adenosylmethione:2-demthylmenaquinone methyltransferase (menaquinone 8) | 2-Demethylmenaquinone 8 + S-Adenosyl-L-methionine => S-Adenosyl-L-homocysteine + H+ + Menaquinone 8 | cytosol | - | APPSER13_RS06150 | -
NPHS: naphthoate synthase | O-Succinylbenzoyl-CoA => CoA + 1,4-Dihydroxy-2-naphthoate | cytosol | 4.1.3.36 | 754262.3.1922.peg | -